A KEGG organism pathway
Organism: Pseudoxanthomonas suwonensis J1 (Prokaryotes > Bacteria > other Gammaproteobacteria > Pseudoxanthomonas)
The steps and any description are KEGG's general ones. This genome's genes are matched to them by orthology.

[Reactions]
3-Oxo-OPC8-CoA => OPC6-CoA. OPC6-CoA + Acetyl-CoA <=> CoA + 3-Oxo-OPC8-CoA (R07891, EC 2.3.1.16). Catalysed by acetyl-CoA acyltransferase: WQ53_00305.
3-Oxo-OPC6-CoA => OPC4-CoA. OPC4-CoA + Acetyl-CoA <=> CoA + 3-Oxo-OPC6-CoA (R07895, EC 2.3.1.16). Catalysed by acetyl-CoA acyltransferase: WQ53_00305.
3-Oxo-OPC4-CoA => (+)-7-Isojasmonic acid CoA. (+)-7-Isojasmonic acid CoA + Acetyl-CoA <=> CoA + 3-Oxo-OPC4-CoA (R07899, EC 2.3.1.16). Catalysed by acetyl-CoA acyltransferase: WQ53_00305.
Phosphatidylcholine => (9Z,12Z,15Z)-Octadecatrienoic acid. Phosphatidylcholine + H2O <=> 1-Acyl-sn-glycero-3-phosphocholine + (9Z,12Z,15Z)-Octadecatrienoic acid (R07859, EC 3.1.1.4). Catalysed by phospholipase A1/A2: WQ53_14645.
Phosphatidylcholine => (9Z,12Z,15Z)-Octadecatrienoic acid. Phosphatidylcholine + H2O <=> 2-Acyl-sn-glycero-3-phosphocholine + (9Z,12Z,15Z)-Octadecatrienoic acid (R07860, EC 3.1.1.32). Catalysed by phospholipase A1/A2: WQ53_14645.

This pathway is alpha-Linolenic acid metabolism - Pseudoxanthomonas suwonensis J1.
KEGG pathway psuw00592
Class: Metabolism > Lipid metabolism
